Butanoate metabolism - Ehrlichia chaffeensis West Paces
KEGG pathway echp00650
Organism: Ehrlichia chaffeensis West Paces (Prokaryotes > Bacteria > Alphaproteobacteria > Ehrlichia)
Genes are placed on KEGG's reference pathway by orthology. The organism may not use every step.
Class: Metabolism > Carbohydrate metabolism

[Reactions]
  Succinate <=> Fumarate. Quinone + Succinate <=> Hydroquinone + Fumarate (R02164, EC 1.3.5.1). Catalysed by succinate dehydrogenase flavoprotein subunit: sdhA (ECHWP_0261); succinate dehydrogenase iron-sulfur subunit: ECHWP_0262.
  (S)-3-Hydroxybutanoyl-CoA <=> Acetoacetyl-CoA. (S)-3-Hydroxybutanoyl-CoA + NAD+ <=> Acetoacetyl-CoA + NADH + H+ (R01975, EC 1.1.1.35). Catalysed by 3-hydroxyacyl-CoA dehydrogenase: ECHWP_0510.
